Squalene and cholesterol synthesis in Escherichia coli KTE14
Subsystem of AGORA2 Escherichia coli KTE14, a genome-scale metabolic model of Escherichia coli KTE14, version 2.01. It holds 4 reactions and 6 genes.

reaction | equation | compartment | EC | gene rule | PMID
Diphosphomevalonate Decarboxylase, Cytosol | (R)-5-Diphosphomevalonate + ATP -> ADP + CO2 + Isopentenyl diphosphate + phosphate | cytosol | - | WP_000137657.1 | -
Isopentenyl-Diphosphate D-Isomerase | Isopentenyl diphosphate <-> Dimethylallyl diphosphate | cytosol | 5.3.3.2 | WP_001192820.1 or WCS_RS16465 | -
(2E,6E)-farnesyl-diphosphate diphosphate-lyase(alpha-farnesene-forming) | Farnesyl diphosphate <-> alpha-Farnesene + Diphosphate | cytosol | - | WCS_RS19220 or WP_001333535.1 | -
Mevalonate Kinase (ATP) Cytosol | ATP + (R)-mevalonate -> (R)-5-phosphonatomevalonate(3-) + ADP + H+ | cytosol | - | WP_016232469.1 | -

Genes: WP_000137657.1, WCS_RS19220, WP_001333535.1, WP_001192820.1, WCS_RS16465, WP_016232469.1